One subsystem of SRR9219986.asm1 (Gibbons-Lab/2021_microbiome_course_data), a genome-scale metabolic model of an organism or community that the file does not name: 32 reactions and 62 genes.
The model file names no subsystems; reactions are grouped by the subsystem or pathway that their identifiers have in BiGG, VMH, KEGG or MetaCyc, so a group may be only a fragment of its pathway.

1. 6-phospho-beta-glucosidase, EC 3.2.1.86
   H2O + Salicin 6-phosphate ⇌ 2-(Hydroxymethyl)phenol + D-Glucose 6-phosphate  (cytosol)
   Genes: k141_57_60

2. Glucose-6-phosphate phosphatase, EC 3.1.3.58, 3.1.3.9
   D-Glucose 6-phosphate + H2O → D-Glucose + Phosphate  (cytosol)
   Genes: k141_218_64 or k141_230_51 or k141_23_46

3. GalMr_2
   Alpha D-glucose ⇌ D-Glucose  (cytosol)

4. Hexokinase (D-glucose:ATP), EC 2.7.1.1, 2.7.1.2
   ATP + D-Glucose → ADP + D-Glucose 6-phosphate + H+  (cytosol)
   Genes: k141_165_142 or k141_223_40 or k141_32_24

5. Glucose-6-phosphate isomerase, EC 5.3.1.9
   D-Glucose 6-phosphate ⇌ D-Fructose 6-phosphate  (cytosol)
   Genes: k141_99_3

6. Fructose 6-phosphate aldolase, EC 4.1.2
   D-Fructose 6-phosphate ⇌ Dihydroxyacetone + Glyceraldehyde 3-phosphate  (cytosol)
   Genes: k141_230_54 or k141_77_85

7. Fructose-bisphosphate aldolase, EC 4.1.2.13
   D-Fructose 1,6-bisphosphate ⇌ Dihydroxyacetone phosphate + Glyceraldehyde 3-phosphate  (cytosol)
   Genes: k141_143_125 or k141_165_69 or k141_172_158 or k141_31_34 or k141_31_35 or k141_57_39 or k141_6_22

8. Triose-phosphate isomerase, EC 5.3.1.1
   Dihydroxyacetone phosphate ⇌ Glyceraldehyde 3-phosphate  (cytosol)
   Genes: k141_57_38 or k141_77_51

9. Glyceraldehyde-3-phosphate dehydrogenase, EC 1.2.1.12, 1.2.1.59
   Glyceraldehyde 3-phosphate + Nicotinamide adenine dinucleotide + Phosphate ⇌ 3-Phospho-D-glyceroyl phosphate + H+ + Nicotinamide adenine dinucleotide - reduced  (cytosol)
   Genes: k141_172_164 or k141_36_13 or k141_57_37

10. Glyceraldehyde-3-phosphate dehydrogenase (NAD(P)+) (phosphorylating), EC 1.2.1.13, 1.2.1.59
   3-Phospho-D-glyceroyl phosphate + H+ + Nicotinamide adenine dinucleotide phosphate - reduced → Glyceraldehyde 3-phosphate + Nicotinamide adenine dinucleotide phosphate + Phosphate  (cytosol)
   Genes: k141_36_13 or k141_57_37

11. GD3P2
   Glyceraldehyde 3-phosphate + H2O + Nicotinamide adenine dinucleotide phosphate → 3-Phospho-D-glycerate + 2 H+ + Nicotinamide adenine dinucleotide phosphate - reduced  (cytosol)
   Genes: k141_58_58

12. Phosphoglycerate kinase, EC 2.7.2.3
   3-Phospho-D-glycerate + ATP ⇌ 3-Phospho-D-glyceroyl phosphate + ADP  (cytosol)
   Genes: k141_57_38

13. Phosphoglycerate mutase, EC 5.4.2.1, 5.4.2.11, 5.4.2.12
   D-Glycerate 2-phosphate ⇌ 3-Phospho-D-glycerate  (cytosol)
   Genes: k141_119_108 or k141_143_81 or k141_59_14

14. Glucose 6 phosphate isomerase, EC 5.3.1.9
   Beta D glucose 6 phosphate ⇌ D-Fructose 6-phosphate  (cytosol)
   Genes: k141_99_3

15. Phosphofructokinase, EC 2.7.1.11
   ATP + D-Fructose 6-phosphate → ADP + D-Fructose 1,6-bisphosphate + H+  (cytosol)
   Genes: k141_172_109 or k141_77_48 or (k141_172_109 and k141_77_48)

16. Fructose-bisphosphatase, EC 3.1.3.11
   D-Fructose 1,6-bisphosphate + H2O → D-Fructose 6-phosphate + Phosphate  (cytosol)
   Genes: k141_133_4 or k141_210_30 or k141_55_100 or k141_55_85 or k141_57_29 or k141_77_57

17. Glucose-6-phosphateisomerase,glycosome
   Alpha-D-glucose 6 phosphate ⇌ D-Fructose 6-phosphate  (cytosol)
   Genes: k141_99_3

18. Alcohol dehydrogenase (ethanol, NADP), EC 1.1.1.1, 1.1.1.184, 1.1.1.2, 1.1.1.21, 1.1.1.71
   Ethanol + Nicotinamide adenine dinucleotide phosphate ⇌ Acetaldehyde + H+ + Nicotinamide adenine dinucleotide phosphate - reduced  (cytosol)
   Genes: k141_210_42 or k141_33_55 or k141_36_69 or k141_68_24

19. Enolase, EC 4.2.1.11
   D-Glycerate 2-phosphate ⇌ H2O + Phosphoenolpyruvate  (cytosol)
   Genes: k141_161_86

20. Pyruvate kinase, EC 2.7.1.40
   ADP + H+ + Phosphoenolpyruvate → ATP + Pyruvate  (cytosol)
   Genes: k141_172_239 or k141_172_58 or k141_223_66

21. L-lactate dehydrogenase, EC 1.1.1.27
   L-Lactate + Nicotinamide adenine dinucleotide ⇌ H+ + Nicotinamide adenine dinucleotide - reduced + Pyruvate  (cytosol)
   Genes: k141_143_74 or k141_6_46

22. Pyruvate dehydrogenase, EC 1.2.1.51, 1.2.4.1, 1.8.1.4, 2.3.1.12
   Coenzyme A + Nicotinamide adenine dinucleotide + Pyruvate → Acetyl-CoA + CO2 + Nicotinamide adenine dinucleotide - reduced  (cytosol)
   Genes: k141_119_230 or k141_119_231 or (k141_119_229 and k141_59_53) or (k141_119_230 and k141_119_231) or (k141_119_229 and k141_119_230 and k141_119_231) or (k141_119_229 and k141_210_39 and k141_59_53)

23. Pyruvate-ferredoxin oxidoreductase, EC 1.2.7.1, 1.2.7.11
   Coenzyme A + 2 Oxidized ferredoxin + Pyruvate → Acetyl-CoA + CO2 + 2 Reduced ferredoxin + H+  (cytosol)
   Genes: k141_27_102

24. Phosphoenolpyruvate synthase, EC 2.7.9.2
   ATP + H2O + Pyruvate → AMP + 2 H+ + Phosphoenolpyruvate + Phosphate  (cytosol)
   Genes: k141_172_89

25. Glucose-1-phosphatase, EC 3.1.3.10
   D-Glucose 1-phosphate + H2O → D-Glucose + Phosphate  (cytosol)
   Genes: k141_133_4 or k141_23_46 or k141_77_14

26. Glucose-1-phosphatase, EC 3.1.3.10
   D-Glucose 1-phosphate + H2O → D-Glucose + Phosphate  (periplasm)
   Genes: k141_223_151 or k141_79_17

27. Glycine-cleavage complex, EC 1.8.1.4
   Dihydrolipolprotein H2S2X + Nicotinamide adenine dinucleotide → H+ + Lipoylprotein S2X + Nicotinamide adenine dinucleotide - reduced  (cytosol)
   Genes: k141_119_231 or (k141_119_231 and k141_77_100) or (k141_119_231 and k141_57_58 and k141_57_59)

28. Glucose-1-phosphate adenylyltransferase, EC 2.7.7.27
   ATP + D-Glucose 1-phosphate + H+ → ADPglucose + Diphosphate  (cytosol)
   Genes: k141_105_51 or k141_147_92

29. Glucokinase/hexokinase (glc-A)
   ATP + Alpha D-glucose → ADP + Alpha-D-glucose 6 phosphate + H+  (cytosol)
   Genes: k141_223_40

30. Phosphoenolpyruvate carboxykinase (GTP), EC 4.1.1.32
   GTP + Oxaloacetate → CO2 + GDP + Phosphoenolpyruvate  (cytosol)
   Genes: k141_147_61

31. 1,4-alpha-glucan branching enzyme (glycogen -> bglycogen), EC 2.4.1.18
   Glycogen C6H10O5 → Branching glycogen  (cytosol)
   Genes: k141_147_94

32. Glycogen debranching enzyme (bglycogen -> glycogen), EC 2.4.1.18
   Branching glycogen → Glycogen C6H10O5  (cytosol)
   Genes: k141_147_93

Subsystem: Glycolysis / Gluconeogenesis